KBase model GCF_000186245.1: Lysine biosynthesis
Organism: Nitratifractor salsuginis DSM 16511
9 reactions and 7 genes.
The model file names no subsystems; reactions are grouped by the subsystem or pathway that their identifiers have in BiGG, VMH, KEGG or MetaCyc, so a group may be only a fragment of its pathway.

1. N6-Acetyl-LL-2,6-diaminoheptanedioate amidohydrolase, EC 3.5.1.47
   H2O + N-acetyl-LL-2,6-diaminopimelate <-> Acetate + LL-2,6-Diaminopimelate  (cytosol)
   Genes: NITSA_RS04170

2. LL-2,6-Diaminoheptanedioate 2-epimerase, EC 5.1.1.7
   LL-2,6-Diaminopimelate <-> meso-2,6-Diaminopimelate  (cytosol)
   Genes: NITSA_RS00160

3. UDP-N-acetylmuramoyl-L-alanyl-D-glutamate:(L)-meso-2,6-diaminoheptanedioate gamma-ligase (ADP-forming), EC 6.3.2.13
   ATP + meso-2,6-Diaminopimelate + UDP-N-acetylmuramoyl-L-alanyl-D-glutamate -> ADP + Phosphate + H+ + UDP-N-acetylmuramoyl-L-alanyl-D-gamma-glutamyl-meso-2-6-diaminopimelate  (cytosol)
   Genes: NITSA_RS00675

4. UDP-N-acetylmuramoyl-L-alanyl-D-glutamyl-meso-2,6-diaminoheptanedioate:D-alanyl-D-alanine ligase(ADP-forming), EC 6.3.2.10, 6.3.2.15
   ATP + Ala-Ala + UDP-N-acetylmuramoyl-L-alanyl-D-gamma-glutamyl-meso-2-6-diaminopimelate -> ADP + Phosphate + H+ + UDP-N-acetylmuramoyl-L-alanyl-D-glutamyl-6-carboxy-L-lysyl-D-alanyl- D-alanine  (cytosol)

5. meso-2,6-diaminoheptanedioate carboxy-lyase (L-lysine-forming), EC 4.1.1.20
   H+ + meso-2,6-Diaminopimelate -> CO2 + L-Lysine  (cytosol)
   Genes: NITSA_RS01505 and NITSA_RS07785

6. N-Succinyl-LL-2,6-diaminoheptanedioate amidohydrolase, EC 3.5.1.18
   H2O + N-Succinyl-L-2,6-diaminopimelate <-> Succinate + LL-2,6-Diaminopimelate  (cytosol)
   Genes: NITSA_RS08335

7. rxn03012, EC 3.5.99.-
   L-2-Amino-6-oxopimelate -> H2O + H+ + tetrahydrodipicolinate  (cytosol)

8. Succinyl-CoA:2,3,4,5-tetrahydropyridine-2,6-dicarboxylate N-succinyltransferase, EC 2.3.1.117
   CoA + N-Succinyl-L-2-amino-6-oxopimelate -> H2O + Succinyl-CoA + tetrahydrodipicolinate  (cytosol)
   Genes: NITSA_RS09490

9. 2,3,4,5-Tetrahydrodipicolinate:NADP+ oxidoreductase, EC 1.3.1.26
   NADPH + H+ + Dihydrodipicolinate -> NADP + tetrahydrodipicolinate  (cytosol)

Genes: NITSA_RS00160, NITSA_RS04170, NITSA_RS00675, NITSA_RS01505, NITSA_RS07785, NITSA_RS09490, NITSA_RS08335